EMBL GEMs Lactobacillus oligofermentans DSM 15707 LMG 22743: Cofactor and Prosthetic Group Biosynthesis
Organism: Lactobacillus oligofermentans DSM 15707 LMG 22743
68 reactions and 42 genes.
The model file names no subsystems; reactions are grouped by the subsystem or pathway that their identifiers have in BiGG, VMH, KEGG or MetaCyc, so a group may be only a fragment of its pathway.

- 4-amino-4-deoxychorismate → 4-Aminobenzoate + H+ + Pyruvate in the cytosol. 4-aminobenzoate synthase (EC 4.1.3.38), encoded by WP_057889505.1.
- 4-Aminobenzoate + 6-hydroxymethyl-dihydropterin pyrophosphate → Dihydropteroate + Diphosphate in the cytosol. Dihydropteroate synthase (EC 2.5.1.15), encoded by WP_057889585.1.
- ATP + Dihydropteroate + L-Glutamate → ADP + 7,8-Dihydrofolate + H+ + Phosphate in the cytosol. Dihydrofolate synthase (EC 6.3.2.17), encoded by WP_057889366.1 or WP_057889587.1.
- 7,8-Dihydrofolate + H+ + NADPH ⇌ NADP+ + 5,6,7,8-Tetrahydrofolate in the cytosol. Dihydrofolate reductase (EC 1.5.1.3), encoded by WP_057890546.1.
- L-Aspartate + O2 → H+ + Hydrogen peroxide + Iminoaspartate in the cytosol. L-aspartate oxidase (EC 1.4.3.16), no gene assigned.
- Dihydroxyacetone phosphate + Iminoaspartate → 2 H2O + Phosphate + Quinolinate in the cytosol. Quinolinate synthase (EC 2.5.1.72), no gene assigned.
- 2 H+ + 5-Phospho-alpha-D-ribose 1-diphosphate + Quinolinate → CO2 + Nicotinate D-ribonucleotide + Diphosphate in the cytosol. Nicotinate-nucleotide diphosphorylase (carboxylating) (EC 2.4.2.19), encoded by WP_057889909.1.
- Dethiobiotin + 2 Sulfur ⇌ Biotin + Hydrogen sulfide in the cytosol. Biotin synthase (EC 2.8.1.6), no gene assigned.
- ATP + L-Cysteine + L-Glutamate → ADP + Gamma-L-Glutamyl-L-cysteine + H+ + Phosphate in the cytosol. Gamma-glutamylcysteine synthetase (EC 6.3.2.2), encoded by WP_057889715.1.
- ATP + Gamma-L-Glutamyl-L-cysteine + Glycine → ADP + Reduced glutathione + H+ + Phosphate in the cytosol. Glutathione synthetase (EC 6.3.2.3), no gene assigned.
- Reduced glutathione + H2O → Cys-Gly + L-Glutamate in the periplasm. Glutathione hydralase (periplasmic) (EC 3.4.19, 3.4.19.13), no gene assigned.
- GTP + H2O → 2-Amino-4-hydroxy-6-(erythro-1,2,3-trihydroxypropyl)dihydropteridine triphosphate + Formate + H+ in the cytosol. GTP cyclohydrolase I (EC 3.5.4.16), no gene assigned.
- 2-Amino-4-hydroxy-6-(erythro-1,2,3-trihydroxypropyl)dihydropteridine triphosphate + H2O → Dihydroneopterin monophosphate + H+ + Diphosphate in the cytosol. Dihydroneopterin triphosphate pyrophosphatase (EC 3.6.1.67), encoded by WP_057890534.1.
- Dihydroneopterin monophosphate + H2O → Dihydroneopterin + Phosphate in the cytosol. Dihydroneopterin monophosphate dephosphorylase (EC 3.6.1.-), encoded by WP_057890534.1.
- Dihydroneopterin ⇌ 6-hydroxymethyl dihydropterin + Glycolaldehyde in the cytosol. Dihydroneopterin aldolase reversible (EC 4.1.2.25), encoded by WP_057889624.1.
- 6-hydroxymethyl dihydropterin + ATP → 6-hydroxymethyl-dihydropterin pyrophosphate + AMP + H+ in the cytosol. 6-hydroxymethyl-dihydropterin pyrophosphokinase (EC 2.7.6.3), no gene assigned.
- ATP + GTP → AMP + Guanosine 3'-diphosphate 5'-triphosphate + H+ in the cytosol. GTP diphosphokinase (EC 2.7.6.5), encoded by WP_057890313.1 or WP_057890499.1.
- Guanosine 3'-diphosphate 5'-triphosphate + H2O → GTP + Diphosphate in the cytosol. Guanosine 3'-diphosphate 5'-triphosphate 3'-diphosphatase (EC 3.1.7.2), no gene assigned.
- 4-Methyl-5-(2-hydroxyethyl)-thiazole + ATP → 4-Methyl-5-(2-phosphoethyl)-thiazole + ADP + H+ in the cytosol. Hydroxyethylthiazole kinase (EC 2.7.1.50), encoded by WP_057889120.1.
- 2-Methyl-4-amino-5-hydroxymethylpyrimidine diphosphate + 4-Methyl-5-(2-phosphoethyl)-thiazole + H+ → Diphosphate + Thiamin monophosphate in the cytosol. Thiamine-phosphate diphosphorylase (EC 2.5.1.3), encoded by WP_057889119.1 or WP_057889150.1.
- ATP + Thiamin monophosphate → ADP + Thiamine diphosphate in the cytosol. Thiamine-phosphate kinase (EC 2.7.4.16), no gene assigned.
- H2O + Thiamine diphosphate → H+ + Phosphate + Thiamin monophosphate in the cytosol. Thiamin pyrophosphatase (EC 3.6.1.15), encoded by WP_057889865.1.
- 2 H2O + Thiamine diphosphate → H+ + 2 Phosphate + Thiamin in the cytosol. Acidphosphatase (EC 3.1.3.2), no gene assigned.
- 4-Amino-5-hydroxymethyl-2-methylpyrimidine + ATP → 4-Amino-2-methyl-5-phosphomethylpyrimidine + ADP + H+ in the cytosol. Hydroxymethylpyrimidine kinase (ATP) (EC 2.7.1.49), encoded by WP_057889119.1 or WP_057890073.1.
- 4-Amino-2-methyl-5-phosphomethylpyrimidine + ATP → 2-Methyl-4-amino-5-hydroxymethylpyrimidine diphosphate + ADP in the cytosol. Phosphomethylpyrimidine kinase (EC 2.7.4.7), encoded by WP_057889119.1 or WP_057890073.1.
- 2-Methyl-4-amino-5-hydroxymethylpyrimidine diphosphate + H2O → 4-Amino-2-methyl-5-phosphomethylpyrimidine + H+ + Phosphate in the cytosol. 2-Methyl-4-amino-5-hydroxymethylpyrimidine diphosphatase, encoded by WP_057889020.1 or WP_057889865.1.
- Isopentenyl diphosphate ⇌ Dimethylallyl diphosphate in the cytosol. Isopentenyl-diphosphate D-isomerase (EC 5.3.3.2), encoded by WP_057890594.1.
- Dimethylallyl diphosphate + Isopentenyl diphosphate → Geranyl diphosphate + Diphosphate in the cytosol. Dimethylallyltranstransferase (EC 2.5.1.1), encoded by WP_057890636.1.
- Geranyl diphosphate + Isopentenyl diphosphate → Farnesyl diphosphate + Diphosphate in the cytosol. Geranyltranstransferase (EC 2.5.1.10), encoded by WP_057890636.1.
- Farnesyl diphosphate + 5 Isopentenyl diphosphate → All-trans-Octaprenyl diphosphate + 5 Diphosphate in the cytosol. Octaprenyl pyrophosphate synthase (EC 2.5.1.90), no gene assigned.
- 1,4-Dihydroxy-2-naphthoate + H+ + All-trans-Octaprenyl diphosphate → 2-Demethylmenaquinol 8 + CO2 + Diphosphate in the cytosol. 1,4-dihydroxy-2-naphthoate octaprenyltransferase (EC 2.5.1.74), encoded by WP_057890135.1.
- 2-Demethylmenaquinol 8 + S-Adenosyl-L-methionine → S-Adenosyl-L-homocysteine + H+ + Menaquinol 8 in the cytosol. S-adenosylmethione:2-demthylmenaquinole methyltransferase (menaquinone 8) (EC 2.1.1.163), no gene assigned.
- H+ + Octanoyl-ACP (n-C8:0ACP) → Acyl carrier protein + Octanoate (protein bound) in the cytosol. Lipoyl(octanoyl) transferase, no gene assigned.
- [4Fe-4S] iron-sulfur cluster + 2 S-Adenosyl-L-methionine + H+ + NAD+ + Octanoate (protein bound) → [2Fe-2S] iron-sulfur cluster + 2 5'-Deoxyadenosine + 2 Fe2+ + Lipoate (protein bound) + 2 L-Methionine + NADH in the cytosol. Lipoate synthase, no gene assigned.
- [2Fe-2S] iron-sulfur cluster + S-Adenosyl-L-methionine + Dethiobiotin → [2Fe-1S] desulfurated iron-sulfur cluster + Biotin + 5'-Deoxyadenosine + H+ + L-Methionine in the cytosol. Biotin synthase, no gene assigned.
- [2Fe-1S] desulfurated iron-sulfur cluster + IscS with bound sulfur + IscU scaffold protein → 4 H+ + IscS sulfur acceptor protein + IscU with bound [2Fe-2S] cluster in the cytosol. ISC [2Fe-2S] regeneration, encoded by WP_057889362.1 and WP_057889708.1.
- L-Cysteine + IscS sulfur acceptor protein → L-Alanine + IscS with bound sulfur in the cytosol. ISC Cysteine desulfuration, encoded by WP_057889362.1.
- L-Alanine + Pyridoxal 5'-phosphate → Pyridoxamine 5'-phosphate + Pyruvate in the cytosol. Alanine transaminase, encoded by WP_057889331.1.
- H2O + Pyridoxamine 5'-phosphate → Phosphate + Pyridoxamine in the cytosol. Hypothetical enyme (EC 3.1.3.74), encoded by WP_057889426.1.
- ATP + Pyridoxamine → ADP + H+ + Pyridoxamine 5'-phosphate in the cytosol. Pyridoxamine kinase (EC 2.7.1.35), encoded by WP_057890073.1.
- H2O + O2 + Pyridoxamine 5'-phosphate → Hydrogen peroxide + Ammonium + Pyridoxal 5'-phosphate in the cytosol. Pyridoxamine 5'-phosphate oxidase (EC 1.4.3.5), no gene assigned.
- D-Alanine + Pyridoxal 5'-phosphate → Pyridoxamine 5'-phosphate + Pyruvate in the cytosol. D-alanine transaminase, encoded by WP_057889331.1.
- H2O + Pyridoxal 5'-phosphate → Phosphate + Pyridoxal in the cytosol. Pyridoxal 5-phosphate phosphatase (EC 3.1.3.74), encoded by WP_057889020.1 or WP_057889301.1 or WP_057889426.1 or WP_057890596.1.
- ATP + Pyridoxal → ADP + H+ + Pyridoxal 5'-phosphate in the cytosol. Pyridoxal kinase (EC 2.7.1.35), encoded by WP_057890073.1.
- FADH2 + 2 Fe2+ + 2 IscS with bound sulfur + IscU with bound [2Fe-2S] cluster → FAD + 6 H+ + 2 IscS sulfur acceptor protein + IscU with two bound [2Fe-2S] clusters in the cytosol. ISC [2Fe-2S] Synthesis II, no gene assigned.
- FADH2 + 2 H+ + IscU with two bound [2Fe-2S] clusters → FAD + IscU with bound [4Fe-4S] cluster in the cytosol. ISC [4Fe-4S] Reduction, encoded by WP_057889708.1.
- 4 H+ + IscU with bound [4Fe-4S] cluster → [4Fe-4S] iron-sulfur cluster + IscU scaffold protein in the cytosol. ISC [4Fe-4S] Transfer, no gene assigned.
- 5'-Deoxyadenosine + H2O → 5'-deoxyribose + Adenine in the cytosol. 5'-deoxyadenosine nuclosidase, encoded by WP_057890341.1.
- H2O + NAD+ → AMP + 2 H+ + NMN in the cytosol. NAD diphosphatase (EC 3.6.1.9), encoded by WP_057889733.1.
- ATP + H+ + NMN → NAD+ + Diphosphate in the cytosol. Nicotinamide-nucleotide adenylyltransferase (EC 2.7.7.18), encoded by WP_057889647.1.
- ATP + NAD+ → ADP + H+ + NADP+ in the cytosol. NAD kinase (EC 2.7.1.23), encoded by WP_057890314.1.
- H2O + NADP+ → NAD+ + Phosphate in the cytosol. NADP phosphatase (EC 3.1.3.-), no gene assigned.
- ATP + Deamino-NAD+ + Ammonium → AMP + H+ + NAD+ + Diphosphate in the cytosol. NAD synthase (nh3) (EC 6.3.1.5), encoded by WP_057889194.1.
- H2O + Nicotinamide → Nicotinate + Ammonium in the cytosol. Nicotinamidase (EC 3.5.1.19), encoded by WP_057889786.1 or WP_057889850.1.
- O-Succinylbenzoyl-CoA → CoA + 1,4-Dihydroxy-2-naphthoate in the cytosol. Naphthoate synthase (EC 4.1.3.36), no gene assigned.
- ATP + H+ + Octanoate (n-C8:0) → AMP + Octanoate (protein bound) + Diphosphate in the cytosol. Octanoate non-lipoylated apo domain ligase, encoded by WP_057889935.1.
- ATP + (R)-Pantothenate → D-4'-Phosphopantothenate + ADP + H+ in the cytosol. Pantothenate kinase (EC 2.7.1.33), encoded by WP_057889645.1 or WP_057889840.1.
- D-4'-Phosphopantothenate + CTP + L-Cysteine → N-((R)-4-Phosphopantothenoyl)-L-cysteine + CMP + H+ + Diphosphate in the cytosol. Phosphopantothenate-cysteine ligase (EC 6.3.2.5), encoded by WP_057890625.1.
- N-((R)-4-Phosphopantothenoyl)-L-cysteine + H+ → CO2 + Pantetheine 4'-phosphate in the cytosol. Phosphopantothenoylcysteine decarboxylase (EC 4.1.1.36), encoded by WP_057890625.1.
- ATP + H+ + Pantetheine 4'-phosphate → Dephospho-CoA + Diphosphate in the cytosol. Pantetheine-phosphate adenylyltransferase (EC 2.7.7.3), encoded by WP_057890369.1.
- ATP + Dephospho-CoA → ADP + CoA + H+ in the cytosol. Dephospho-CoA kinase (EC 2.7.1.24), encoded by WP_057889529.1.
- ATP + Riboflavin → ADP + FMN + H+ in the cytosol. Riboflavin kinase (EC 2.7.1.26), encoded by WP_057890448.1.
- ATP + FMN + H+ → FAD + Diphosphate in the cytosol. FMN adenylyltransferase (EC 2.7.7.2), encoded by WP_057890448.1.
- FMN + H+ + NADH → Reduced FMN + NAD+ in the cytosol. FMN reductase (EC 1.5.1.42), encoded by WP_057890147.1.
- 4-Hydroxy-L-threonine + ATP → ADP + H+ + O-Phospho-4-hydroxy-L-threonine in the cytosol. 4-Hydroxy-L-threonine kinase (EC 2.7.1), no gene assigned.
- H2O + O-Phospho-4-hydroxy-L-threonine → 4-Hydroxy-L-threonine + Phosphate in the cytosol. 4-Hydroxy-L-threonine synthase (EC 4.2.3.1), encoded by WP_057889883.1.
- H2O + Pyridoxine 5'-phosphate → Phosphate + Pyridoxine in the cytosol. Pyridoxine 5-phosphate phosphatase (EC 3.1.3.74), encoded by WP_057889301.1 or WP_057889426.1.
- ATP + Pyridoxine → ADP + H+ + Pyridoxine 5'-phosphate in the cytosol. Pyridoxine kinase (EC 2.7.1.35), encoded by WP_057890073.1.

Genes: WP_057889020.1, WP_057889865.1, WP_057889883.1, WP_057890341.1, WP_057889505.1, WP_057889331.1, WP_057890546.1, WP_057889366.1, WP_057889587.1, WP_057890135.1, WP_057889624.1, WP_057889585.1, WP_057890636.1, WP_057890534.1, WP_057889529.1, WP_057890448.1, WP_057890147.1, WP_057889715.1, WP_057890313.1, WP_057890499.1, WP_057889120.1, WP_057889119.1, WP_057890073.1, WP_057889426.1, WP_057889362.1, WP_057889708.1, WP_057890594.1, WP_057889733.1, WP_057890314.1, WP_057889194.1, WP_057889647.1, WP_057889786.1, WP_057889850.1, WP_057889909.1, WP_057889935.1, WP_057889301.1, WP_057889645.1, WP_057889840.1, WP_057890625.1, WP_057890369.1, WP_057890596.1, WP_057889150.1